Taurine and hypotaurine metabolism - Burkholderia thailandensis E264
KEGG pathway bte00430
Organism: Burkholderia thailandensis E264 (Prokaryotes > Bacteria > Betaproteobacteria > Burkholderia)
Derived from the reference map by orthology, which does not show that the pathway is active here.
Class: Metabolism > Metabolism of other amino acids

## Phosphate acetyltransferase-acetate kinase pathway, acetyl-CoA => acetate (module M00579, complete in this genome)
Step 1: Acetyl-CoA <=> Acetyl phosphate. Acetyl-CoA + Orthophosphate <=> CoA + Acetyl phosphate (R00230, EC 2.3.1.8). Catalysed by phosphate acetyltransferase: BTH_II0417.
Step 2: Acetyl phosphate <=> Acetate. ATP + Acetate <=> ADP + Acetyl phosphate (R00315, EC 2.7.2.1). Catalysed by acetate kinase: ackA (BTH_II0416).

## Further reactions
  Taurine => 5-L-Glutamyl-taurine. (5-L-Glutamyl)-peptide + Taurine <=> Peptide + 5-L-Glutamyl-taurine (R01687, EC 2.3.2.2). Catalysed by gamma-glutamyltranspeptidase / glutathione hydrolase: BTH_I0389, BTH_I0604, ggt (BTH_II1134).
  Taurine => Aminoacetaldehyde + Sulfite. Taurine + 2-Oxoglutarate + Oxygen <=> Sulfite + Aminoacetaldehyde + Succinate + CO2 (R05320, EC 1.14.11.17). Catalysed by taurine dioxygenase: tauD (BTH_II0799).
  L-Alanine <=> Pyruvate. L-Alanine + NAD+ + H2O <=> Pyruvate + Ammonia + NADH + H+ (R00396, EC 1.4.1.1). Catalysed by alanine dehydrogenase: ald (BTH_II0922).

## Modules complete in this genome
  Phosphate acetyltransferase-acetate kinase pathway, acetyl-CoA => acetate (M00579)
